Reactions with no subsystem in Anaerostipes caccae (part 1 of 2)
Subsystem of 105841.0 (lanl/friendlyNets), a genome-scale metabolic model of Anaerostipes caccae. It holds 227 reactions and 201 genes.

reaction | equation | compartment | EC | gene rule | PMID
rxn10297_c0: isohexadecanoyl-lipoteichoic acid synthesis (n=24), linked, unsubstituted | 24 CDPglycerol + Diglucosyl-1,2 diisohexadecanoylglycerol <-> Isohexadecanoyllipoteichoic acid (n=24), linked, unsubstituted + 24 CMP + 24 H+ | cytosol | 2.7.8.12 | UBS43319.1 or UBS43306.1 or UBS43308.1 | -
rxn13783_c0: DNA replication | -> DNA replication | cytosol | - | (UBS42286.1 and UBS44015.1 and UBS41143.1 and (UBS41257.1 or UBS43369.1) and UBS43529.1 and UBS42747.1 and UBS44019.1 and UBS41204.1 and UBS43025.1 and UBS42611.1 and (UBS42881.1 or UBS44020.1) and UBS42748.1 and UBS44016.1 and (UBS42817.1 or UBS41756.1) and UBS44089.1 and UBS43798.1) or UBS42100.1 or UBS42438.1 | -
bio1: biomass | 0.00719528 Mn2+ + 0.0251172 Phosphatidylglycerol dioctadecanoyl + 0.00719528 Sulfate + 0.00309563 Stearoyllipoteichoic acid (n=24), linked, glucose substituted + 0.00719528 Heme + 0.0251172 Stearoylcardiolipin (B. subtilis) + 0.00309563 Stearoyllipoteichoic acid (n=24), linked, N-acetyl-D-glucosamine + 0.00309563 Stearoyllipoteichoic acid (n=24), linked, D-alanine substituted + 0.0116907 dGTP + 0.00719528 S-Adenosyl-L-methionine + 0.409331 Glycine + 0.176189 L-Phenylalanine + RNA transcription + Protein biosynthesis + 0.00719528 Siroheme + 0.161028 L-Proline + 0.00719528 Calomide + 0.00719528 Tetrahydrofolate + 0.00719528 FAD + 0.0544956 L-Tryptophan + 0.0151845 TTP + 0.0424026 GTP + 0.00309563 glycerol teichoic acid (n=45), linked, unsubstituted + 0.11104 L-Tyrosine + 0.186842 L-Threonine + 0.00309563 Stearoyllipoteichoic acid (n=24), linked, unsubstituted + 0.267561 L-Alanine + 0.0261242 CTP + 0.261005 L-Glutamine + 0.0251172 phosphatidylethanolamine dioctadecanoyl + 41.2914 ATP + 0.00719528 NADP + 0.056954 L-Cysteine + 0.00719528 Fe2+ + 0.00719528 BIOT + 0.193398 L-Arginine + 0.00719528 Putrescine + 0.34746 L-Leucine + 0.00719528 UDP-N-acetylglucosamine + 0.00719528 CoA + 0.00719528 ACP + 0.00719528 Spermidine + 0.148326 L-Aspartate + 0.00719528 TPP + 0.00309563 glycerol teichoic acid (n=45), linked, D-ala substituted + 0.00719528 Mg + 0.00309563 Bactoprenyl diphosphate + 0.00719528 NAD + DNA replication + 0.261005 L-Glutamate + 0.00309563 Peptidoglycan polymer (n subunits) + 0.00309563 tcam + 0.0151845 dATP + 0.00719528 FMN + 0.00719528 Ca2+ + 0.00719528 K+ + 0.216753 L-Serine + 0.00719528 GSH + 0.00719528 Zn2+ + 0.00719528 Menaquinone 8 + 0.307716 L-Valine + 0.148326 L-Asparagine + 41.257 H+ + 0.0819482 L-Histidine + 0.113498 L-Methionine + 0.00719528 Cl- + 0.0116907 dCTP + 0.00719528 Riboflavin + 0.270429 L-Isoleucine + 0.0282247 UTP + 0.00719528 5-Methyltetrahydrofolate + 0.00719528 fe3 + 0.323695 L-Lysine + 0.00719528 10-Formyltetrahydrofolate + 0.00309563 glycerol teichoic acid (n=45), linked, glucose substituted + 0.00719528 Ubiquinone-8 + 0.00719528 Co2+ + 0.00719528 Cu2+ + 0.00719528 Pyridoxal phosphate + 0.00719528 2-Demethylmenaquinone 8 -> Biomass + 0.00719528 Cobinamide + 41.2498 Phosphate + 0.00719528 apo-ACP + 0.00719528 Dimethylbenzimidazole + 41.257 ADP + 0.0123825 Peptidoglycan polymer (n-1 subunits) + 45.354 H2O + 0.184897 PPi | cytosol | - | - | -
rxn10195_c0: Teichoic acid (glucose substituted) export | Prenol-45n teichoic acid-glucose substituted + Peptidoglycan polymer (n-1 subunits) <-> glycerol teichoic acid (n=45), linked, glucose substituted + H+ + Undecaprenylphosphate | cytosol | 3.6.3.40 | UBS42898.1 or UBS43312.1 | -
rxn10194_c0: Teichoic acid (unsubstituted) export | Prenol-45n teichoic acid + Peptidoglycan polymer (n-1 subunits) <-> glycerol teichoic acid (n=45), linked, unsubstituted + H+ + Undecaprenylphosphate | cytosol | 3.6.3.40 | UBS42898.1 or UBS43312.1 | -
rxn10196_c0: Teichoic acid (D-alanine substituted) export | Prenol-45n teichoic acid-alanine substituted + Peptidoglycan polymer (n-1 subunits) <-> glycerol teichoic acid (n=45), linked, D-ala substituted + H+ + Undecaprenylphosphate | cytosol | 3.6.3.40 | UBS42898.1 or UBS43312.1 | -
rxn10199_c0: Peptidoglycan subunit synthesis | Undecaprenyl-diphospho-N-acetylmuramoyl--N-acetylglucosamine-L-ala-D-glu-meso-2-6-diaminopimeloyl-D-ala-D-ala + Peptidoglycan polymer (n-1 subunits) <-> Bactoprenyl diphosphate + Peptidoglycan polymer (n subunits) | cytosol | - | UBS41939.1 or UBS44069.1 | -
rxn12637_c0: aminopeptidase | gly-asp-L + H2O <-> Glycine + L-Aspartate | cytosol | 3.4.13.18 | UBS42931.1 or UBS43687.1 | -
rxn12846_c0: Gly-Phe aminopeptidase | Gly-Phe + H2O <-> L-Phenylalanine + Glycine | cytosol | 3.4.11.2 | UBS42931.1 or UBS43687.1 | -
rxn12641_c0: aminopeptidase | L-alanylglycine + H2O <-> L-Alanine + Glycine | cytosol | 3.4.13.18 | UBS42931.1 or UBS43687.1 | -
rxn12847_c0: Gly-Try aminopeptidase | Gly-Tyr + H2O <-> L-Tyrosine + Glycine | cytosol | 3.4.11.2 | UBS42931.1 or UBS43687.1 | -
rxn12646_c0: aminopeptidase | Gly-Gln + H2O <-> Glycine + L-Glutamine | cytosol | 3.4.13.18 | UBS42931.1 or UBS43687.1 | -
rxn12844_c0: Gly-Cys aminopeptidase | Gly-Cys + H2O <-> Glycine + L-Cysteine | cytosol | 3.4.11.2 | UBS42931.1 or UBS43687.1 | -
rxn12634_c0: methionyl aminopeptidase | gly-glu-L + H2O <-> L-Glutamate + Glycine | cytosol | - | UBS42931.1 or UBS43687.1 | -
rxn01210_c0: 10-Formyltetrahydrofolate:L-glutamate ligase (ADP-forming) | 10-Formyltetrahydrofolate + ATP + L-Glutamate -> 10-Formyl-THF-L-glutamate + ADP + Phosphate + H+ | cytosol | 6.3.2.12, 6.3.2.17 | (UBS43253.1 or UBS41538.1) and (UBS43253.1 or UBS41538.1) | -
rxn12640_c0: methionyl aminopeptidase | ala-L-glu-L + H2O <-> L-Glutamate + L-Alanine | cytosol | - | UBS42931.1 or UBS43687.1 | -
rxn12644_c0: methionyl aminopeptidase | ala-L-Thr-L + H2O <-> L-Threonine + L-Alanine | cytosol | - | UBS42931.1 or UBS43687.1 | -
rxn12639_c0: aminopeptidase | Ala-Gln + H2O <-> L-Alanine + L-Glutamine | cytosol | 3.4.13.18 | UBS42931.1 or UBS43687.1 | -
rxn12633_c0: aminopeptidase | ala-L-asp-L + H2O <-> L-Alanine + L-Aspartate | cytosol | 3.4.13.18 | UBS42931.1 or UBS43687.1 | -
rxn12642_c0: aminopeptidase | Ala-His + H2O <-> L-Alanine + L-Histidine | cytosol | 3.4.13.18 | UBS42931.1 or UBS43687.1 | -
rxn12636_c0: methionyl aminopeptidase | met-L-ala-L + H2O + H+ <-> L-Alanine + L-Methionine | cytosol | - | UBS42931.1 or UBS43687.1 | -
rxn12635_c0: aminopeptidase | Gly-Met + H2O <-> Glycine + L-Methionine | cytosol | 3.4.13.18 | UBS42931.1 or UBS43687.1 | -
rxn12845_c0: Gly-Leu aminopeptidase | Gly-Leu + H2O <-> Glycine + L-Leucine | cytosol | 3.4.11.2 | UBS42931.1 or UBS43687.1 | -
rxn12645_c0: methionyl aminopeptidase | gly-asn-L + H2O <-> Glycine + L-Asparagine | cytosol | - | UBS42931.1 or UBS43687.1 | -
rxn08807_c0: Lysophospholipase L1 (2-acylglycerophosphoethanolamine, n-C16:1) (periplasm) | 1-Acyl-sn-glycero-3-phosphoethanolamine hexadec-9-enoyl + H2O <-> Glycerophosphoethanolamine + hexadecenoate + H+ | cytosol | 3.1.1.5 | UBS41738.1 or UBS43261.1 | -
rxn08838_c0: Lysophospholipase L2 (2-acylglycerophosphoethanolamine, n-C12:0) | 2-Acyl-sn-glycero-3-phosphoethanolamine dodecanoyl + H2O <-> H+ + Glycerophosphoethanolamine + ddca | cytosol | 3.1.1.5 | UBS41738.1 or UBS43261.1 | -
rxn08809_c0: Lysophospholipase L1 (2-acylglycerophosphoethanolamine, n-C18:1) (periplasm) | L-2-Lysophosphatidylethanolamine + H2O <-> H+ + Glycerophosphoethanolamine + octadecenoate | cytosol | 3.1.1.5 | UBS41738.1 or UBS43261.1 | -
rxn08841_c0: Lysophospholipase L2 (2-acylglycerophosphoethanolamine, n-C16:0) | 2-Acyl-sn-glycero-3-phosphoethanolamine (n-C16:0) + H2O <-> Palmitate + H+ + Glycerophosphoethanolamine | cytosol | 3.1.1.5 | UBS41738.1 or UBS43261.1 | -
rxn08799_c0: Lysophospholipase L1 (2-acylglycerophosphotidate, n-C16:0) (periplasm) | 1-hexadecanoyl-sn-glycerol 3-phosphate + H2O <-> 2 H+ + Glycerol-3-phosphate + Palmitate | cytosol | 3.1.1.5 | UBS41738.1 or UBS43261.1 | -
rxn10262_c0: isopentadecanoyl-CDPdiacylglycerol:sn-glycerol-3-phosphate 3-phosphatidyltransferase | Glycerol-3-phosphate + CDP-1,2-diisopentadecanoylglycerol <-> Diisopentadecanoylphosphatidylglycerophosphate + CMP | cytosol | 2.7.8.5 | UBS42006.1 | -
rxn08817_c0: Lysophospholipase L2 (2-acylglycerophosphotidate, n-C12:0) | 2-dodecanoyl-sn-glycerol 3-phosphate + H2O <-> ddca + 2 H+ + Glycerol-3-phosphate | cytosol | 3.1.1.5 | UBS41738.1 or UBS43261.1 | -
rxn08796_c0: Lysophospholipase L1 (2-acylglycerophosphotidate, n-C12:0) (periplasm) | 1-dodecanoyl-sn-glycerol 3-phosphate + H2O <-> H+ + Glycerol-3-phosphate + ddca | cytosol | 3.1.1.5 | UBS41738.1 or UBS43261.1 | -
rxn08823_c0: Lysophospholipase L2 (2-acylglycerophosphotidate, n-C18:1) | 2-octadec-11-enoyl-sn-glycerol 3-phosphate + H2O <-> octadecenoate + 2 H+ + Glycerol-3-phosphate | cytosol | 3.1.1.5 | UBS41738.1 or UBS43261.1 | -
rxn08802_c0: Lysophospholipase L1 (2-acylglycerophosphotidate, n-C18:1) (periplasm) | 1-octadec-11-enoyl-sn-glycerol 3-phosphate + H2O <-> 2 H+ + Glycerol-3-phosphate + octadecenoate | cytosol | 3.1.1.5 | UBS41738.1 or UBS43261.1 | -
rxn10263_c0: anteisopentadecanoyl-CDPdiacylglycerol:sn-glycerol-3-phosphate 3-phosphatidyltransferase | Glycerol-3-phosphate + CDP-1,2-dianteisopentadecanoylglycerol <-> Dianteisopentadecanoylphosphatidylglycerophosphate + CMP | cytosol | 2.7.8.5 | UBS42006.1 | -
rxn09111_c0: Phosphatidylglycerol synthase (n-C16:0) | CDP-1,2-dihexadecanoylglycerol + Glycerol-3-phosphate <-> Phosphatidylglycerophosphate dihexadecanoyl + CMP | cytosol | 2.7.8.5 | UBS42006.1 | -
rxn09114_c0: Phosphatidylglycerol synthase (n-C18:1) | CDP-1,2-dioctadec-11-enoylglycerol + Glycerol-3-phosphate <-> Phosphatidylglycerophosphate dioctadec-11-enoyl + CMP | cytosol | 2.7.8.5 | UBS42006.1 | -
rxn08822_c0: Lysophospholipase L2 (2-acylglycerophosphotidate, n-C18:0) | 2-octadecanoyl-sn-glycerol 3-phosphate + H2O <-> ocdca + 2 H+ + Glycerol-3-phosphate | cytosol | 3.1.1.5 | UBS41738.1 or UBS43261.1 | -
rxn08801_c0: Lysophospholipase L1 (2-acylglycerophosphotidate, n-C18:0) (periplasm) | 1-octadecanoyl-sn-glycerol 3-phosphate + H2O <-> H+ + Glycerol-3-phosphate + ocdca | cytosol | 3.1.1.5 | UBS41738.1 or UBS43261.1 | -
rxn10264_c0: isohexadecanoyl-CDPdiacylglycerol:sn-glycerol-3-phosphate 3-phosphatidyltransferase | Glycerol-3-phosphate + CDP-1,2-diisohexadecanoylglycerol <-> Diisohexadecanoylphosphatidylglycerophosphate + CMP | cytosol | 2.7.8.5 | UBS42006.1 | -
rxn08821_c0: Lysophospholipase L2 (2-acylglycerophosphotidate, n-C16:1) | 2-hexadec-9-enoyl-sn-glycerol 3-phosphate + H2O <-> 2 H+ + Glycerol-3-phosphate + hexadecenoate | cytosol | 3.1.1.5 | UBS41738.1 or UBS43261.1 | -
rxn08546_c0: glycerol-3-phosphate acyltransferase (C12:0) | Glycerol-3-phosphate + Dodecanoyl-ACP -> ACP + 1-dodecanoyl-sn-glycerol 3-phosphate | cytosol | 2.3.1.15 | UBS43726.1 | -
rxn08017_c0: acyl-[acyl-carrier-protein] synthetase  (n-C16:1) | ATP + ACP + hexadecenoate -> Hexadecenoyl-ACP + PPi + AMP + 2 H+ | cytosol | 6.2.1.20 | UBS43726.1 | -
rxn08020_c0: laurate-[acyl-carrier-protein] ligase | ATP + ddca + ACP -> PPi + AMP + H+ + Dodecanoyl-ACP | cytosol | 6.2.1.20 | UBS43726.1 | -
rxn08015_c0: acyl-[acyl-carrier-protein] synthetase  (n-C14:1) | ATP + ACP + tetradecenoate -> PPi + AMP + 2 H+ + Tetradecenoyl-ACP | cytosol | 6.2.1.20 | UBS43726.1 | -
rxn08548_c0: glycerol-3-phosphate acyltransferase (C14:1) | Tetradecenoyl-ACP + 2 H+ + Glycerol-3-phosphate -> ACP + 1-tetradec-7-enoyl-sn-glycerol 3-phosphate | cytosol | 2.3.1.15 | UBS43726.1 | -
rxn08798_c0: Lysophospholipase L1 (2-acylglycerophosphotidate, n-C14:1) (periplasm) | 1-tetradec-7-enoyl-sn-glycerol 3-phosphate + H2O -> tetradecenoate + 2 H+ + Glycerol-3-phosphate | cytosol | 3.1.1.5 | UBS41738.1 or UBS43261.1 | -
rxn09113_c0: Phosphatidylglycerol synthase (n-C18:0) | Glycerol-3-phosphate + CDP-1,2-dioctadecanoylglycerol <-> Phosphatidylglycerophosphate dioctadecanoyl + CMP | cytosol | 2.7.8.5 | UBS42006.1 | -
rxn09106_c0: phosphatidylglycerol phosphate phosphatase (n-C18:0) | H2O + Phosphatidylglycerophosphate dioctadecanoyl -> Phosphate + H+ + Phosphatidylglycerol dioctadecanoyl | cytosol | 3.1.3.27 | - | -
rxn10336_c0: stearoyl-cardiolipin synthase | 2 Phosphatidylglycerol dioctadecanoyl -> Glycerol + Stearoylcardiolipin (B. subtilis) | cytosol | - | - | -
rxn08820_c0: Lysophospholipase L2 (2-acylglycerophosphotidate, n-C16:0) | 2-hexadecanoyl-sn-glycerol 3-phosphate + H2O <-> 2 H+ + Glycerol-3-phosphate + Palmitate | cytosol | 3.1.1.5 | UBS41738.1 or UBS43261.1 | -
rxn09110_c0: Phosphatidylglycerol synthase (n-C14:1) | Glycerol-3-phosphate + CDP-1,2-ditetradec-7-enoylglycerol <-> Phosphatidylglycerophosphate ditetradec-7-enoyl + CMP | cytosol | 2.7.8.5 | UBS42006.1 | -
rxn08818_c0: Lysophospholipase L2 (2-acylglycerophosphotidate, n-C14:0) | 2-tetradecanoyl-sn-glycerol 3-phosphate + H2O <-> 2 H+ + Glycerol-3-phosphate + Myristic acid | cytosol | 3.1.1.5 | UBS41738.1 or UBS43261.1 | -
rxn08668_c0: Glycerophosphodiester phosphodiesterase (Glycerophosphoserine) | Glycerophosphoserine + H2O <-> L-Serine + H+ + Glycerol-3-phosphate | cytosol | 3.1.4.46 | UBS41267.1 or UBS43341.1 | -
rxn10231_c0: isohexadecanoyl-CDPdiacylglycerol-serine O-phosphatidyltransferase | CDP-1,2-diisohexadecanoylglycerol + L-Serine -> Diisohexadecanoylphosphatidylserine + CMP + 2 H+ | cytosol | 2.7.8.8 | UBS43030.1 | -
rxn10237_c0: isohexadecanoyl-phosphatidylserine decarboxylase | 2 H+ + Diisohexadecanoylphosphatidylserine -> Diisohexadecanoylphosphatidylethanolamine + CO2 | cytosol | 4.1.1.65 | UBS43029.1 | -
rxn10228_c0: isotetradecanoyl-CDPdiacylglycerol-serine O-phosphatidyltransferase | CDP-1,2-diisotetradecanoylglycerol + L-Serine -> Diisotetradecanoylphosphatidylserine + CMP + 2 H+ | cytosol | 2.7.8.8 | UBS43030.1 | -
rxn10234_c0: isotetradecanoyl-phosphatidylserine decarboxylase | 2 H+ + Diisotetradecanoylphosphatidylserine -> Diisotetradecanoylphosphatidylethanolamine + CO2 | cytosol | 4.1.1.65 | UBS43029.1 | -
rxn09206_c0: Phosphatidylserine syntase (n-C14:0) | CDP-1,2-ditetradecanoylglycerol + L-Serine -> phosphatidylserine ditetradecanoyl + CMP + 2 H+ | cytosol | 2.7.8.8 | UBS43030.1 | -
rxn09198_c0: Phosphatidylserine decarboxylase (n-C14:0) | 2 H+ + phosphatidylserine ditetradecanoyl -> phosphatidylethanolamine ditetradecanoyl + CO2 | cytosol | 4.1.1.65 | UBS43029.1 | -
rxn09209_c0: Phosphatidylserine syntase (n-C16:1) | CDP-1,2-dihexadec-9-enoylglycerol + L-Serine -> phosphatidylserine dihexadec-9-enoyl + CMP + 2 H+ | cytosol | 2.7.8.8 | UBS43030.1 | -
rxn09201_c0: Phosphatidylserine decarboxylase (n-C16:1) | 2 H+ + phosphatidylserine dihexadec-9-enoyl -> phosphatidylethanolamine dihexadec-9enoyl + CO2 | cytosol | 4.1.1.65 | UBS43029.1 | -
rxn10230_c0: anteisopentadecanoyl-CDPdiacylglycerol-serine O-phosphatidyltransferase | CDP-1,2-dianteisopentadecanoylglycerol + L-Serine -> Dianteisopentadecanoylphosphatidylserine + CMP + 2 H+ | cytosol | 2.7.8.8 | UBS43030.1 | -
rxn10236_c0: anteisopentadecanoyl-phosphatidylserine decarboxylase | 2 H+ + Dianteisopentadecanoylphosphatidylserine -> Dianteisopentadecanoylphosphatidylethanolamine + CO2 | cytosol | 4.1.1.65 | UBS43029.1 | -
rxn10227_c0: anteisoheptadecanoyl-CDPdiacylglycerol-serine O-phosphatidyltransferase | CDP-1,2-dianteisoheptadecanoylglycerol + L-Serine -> Dianteisoheptadecanoylphosphatidylserine + CMP + 2 H+ | cytosol | 2.7.8.8 | UBS43030.1 | -
rxn10233_c0: anteisoheptadecanoyl-phosphatidylserine decarboxylase | 2 H+ + Dianteisoheptadecanoylphosphatidylserine -> Dianteisoheptadecanoylphosphatidylethanolamine + CO2 | cytosol | 4.1.1.65 | UBS43029.1 | -
rxn09210_c0: Phosphatidylserine syntase (n-C18:0) | L-Serine + CDP-1,2-dioctadecanoylglycerol -> CMP + 2 H+ + phosphatidylserine dioctadecanoyl | cytosol | 2.7.8.8 | UBS43030.1 | -
rxn09202_c0: Phosphatidylserine decarboxylase (n-C18:0) | phosphatidylserine dioctadecanoyl + 2 H+ -> phosphatidylethanolamine dioctadecanoyl + CO2 | cytosol | 4.1.1.65 | UBS43029.1 | -
rxn09205_c0: Phosphatidylserine syntase (n-C12:0) | L-Serine + CDP-1,2-didodecanoylglycerol -> CMP + 2 H+ + phosphatidylserine didodecanoyl | cytosol | 2.7.8.8 | UBS43030.1 | -
rxn09197_c0: Phosphatidylserine decarboxylase (n-C12:0) | phosphatidylserine didodecanoyl + 2 H+ -> phosphatidylethanolamine didodecanoyl + CO2 | cytosol | 4.1.1.65 | UBS43029.1 | -
rxn10229_c0: isopentadecanoyl-CDPdiacylglycerol-serine O-phosphatidyltransferase | L-Serine + CDP-1,2-diisopentadecanoylglycerol -> CMP + 2 H+ + Diisopentadecanoylphosphatidylserine | cytosol | 2.7.8.8 | UBS43030.1 | -
rxn10235_c0: isopentadecanoyl-phosphatidylserine decarboxylase | Diisopentadecanoylphosphatidylserine + 2 H+ -> Diisopentadecanoylphosphatidylethanolamine + CO2 | cytosol | 4.1.1.65 | UBS43029.1 | -
rxn10226_c0: isoheptadecanoyl-CDPdiacylglycerol-serine O-phosphatidyltransferase | CDP-1,2-diisoheptadecanoylglycerol + L-Serine -> Diisoheptadecanoylphosphatidylserine + CMP + 2 H+ | cytosol | 2.7.8.8 | UBS43030.1 | -
rxn10232_c0: isoheptadecanoyl-phosphatidylserine decarboxylase | 2 H+ + Diisoheptadecanoylphosphatidylserine -> Diisoheptadecanoylphosphatidylethanolamine + CO2 | cytosol | 4.1.1.65 | UBS43029.1 | -
rxn09211_c0: Phosphatidylserine syntase (n-C18:1) | L-Serine + CDP-1,2-dioctadec-11-enoylglycerol -> phosphatidylserine dioctadec-11-enoyl + CMP + 2 H+ | cytosol | 2.7.8.8 | UBS43030.1 | -
rxn09203_c0: Phosphatidylserine decarboxylase (n-C18:1) | 2 H+ + phosphatidylserine dioctadec-11-enoyl -> phosphatidylethanolamine dioctadec-11-enoyl + CO2 | cytosol | 4.1.1.65 | UBS43029.1 | -
rxn09207_c0: Phosphatidylserine syntase (n-C14:1) | L-Serine + CDP-1,2-ditetradec-7-enoylglycerol -> CMP + 2 H+ + phosphatidylserine ditetradec-7-enoyl | cytosol | 2.7.8.8 | UBS43030.1 | -
rxn09199_c0: Phosphatidylserine decarboxylase (n-C14:1) | phosphatidylserine ditetradec-7-enoyl + 2 H+ -> phosphatidylethanolamine ditetradec-7-enoyl + CO2 | cytosol | 4.1.1.65 | UBS43029.1 | -
rxn09208_c0: Phosphatidylserine syntase (n-C16:0) | L-Serine + CDP-1,2-dihexadecanoylglycerol -> CMP + 2 H+ + phosphatidylserine dihexadecanoyl | cytosol | 2.7.8.8 | UBS43030.1 | -
rxn09200_c0: Phosphatidylserine decarboxylase (n-C16:0) | phosphatidylserine dihexadecanoyl + 2 H+ -> phosphatidylethanolamine dihexadecanoyl + CO2 | cytosol | 4.1.1.65 | UBS43029.1 | -
rxn10260_c0: anteisoheptadecanoyl-CDPdiacylglycerol:sn-glycerol-3-phosphate 3-phosphatidyltransferase | Glycerol-3-phosphate + CDP-1,2-dianteisoheptadecanoylglycerol <-> Dianteisoheptadecanoylphosphatidylglycerophosphate + CMP | cytosol | 2.7.8.5 | UBS42006.1 | -
rxn09109_c0: Phosphatidylglycerol synthase (n-C14:0) | Glycerol-3-phosphate + CDP-1,2-ditetradecanoylglycerol <-> Phosphatidylglycerophosphate ditetradecanoyl + CMP | cytosol | 2.7.8.5 | UBS42006.1 | -
rxn10259_c0: isoheptadecanoyl-CDPdiacylglycerol:sn-glycerol-3-phosphate 3-phosphatidyltransferase | Glycerol-3-phosphate + CDP-1,2-diisoheptadecanoylglycerol <-> Diisoheptadecanoylphosphatidylglycerophosphate + CMP | cytosol | 2.7.8.5 | UBS42006.1 | -
rxn08549_c0: glycerol-3-phosphate acyltransferase (C16:0) | Palmitoyl-ACP + 2 H+ + Glycerol-3-phosphate -> ACP + 1-hexadecanoyl-sn-glycerol 3-phosphate | cytosol | 2.3.1.15 | UBS43726.1 | -
rxn08800_c0: Lysophospholipase L1 (2-acylglycerophosphotidate, n-C16:1) (periplasm) | 1-hexadec-9-enoyl-sn-glycerol 3-phosphate + H2O <-> 2 H+ + Glycerol-3-phosphate + hexadecenoate | cytosol | 3.1.1.5 | UBS41738.1 or UBS43261.1 | -
rxn10261_c0: isotetradecanoyl-CDPdiacylglycerol:sn-glycerol-3-phosphate 3-phosphatidyltransferase | Glycerol-3-phosphate + CDP-1,2-diisotetradecanoylglycerol <-> Diisotetradecanoylphosphatidylglycerophosphate + CMP | cytosol | 2.7.8.5 | UBS42006.1 | -
rxn08797_c0: Lysophospholipase L1 (2-acylglycerophosphotidate, n-C14:0) (periplasm) | H2O + 1-tetradecanoyl-sn-glycerol 3-phosphate <-> H+ + Glycerol-3-phosphate + Myristic acid | cytosol | 3.1.1.5 | UBS41738.1 or UBS43261.1 | -
rxn09108_c0: Phosphatidylglycerol synthase (n-C12:0) | Glycerol-3-phosphate + CDP-1,2-didodecanoylglycerol <-> Phosphatidylglycerophosphate didodecanoyl + CMP | cytosol | 2.7.8.5 | UBS42006.1 | -
rxn09112_c0: Phosphatidylglycerol synthase (n-C16:1) | Glycerol-3-phosphate + CDP-1,2-dihexadec-9-enoylglycerol <-> Phosphatidylglycerophosphate dihexadec-9-enoyl + CMP | cytosol | 2.7.8.5 | UBS42006.1 | -
rxn08839_c0: Lysophospholipase L2 (2-acylglycerophosphoethanolamine, n-C14:0) | 2-Acyl-sn-glycero-3-phosphoethanolamine tetradecanoyl + H2O <-> Myristic acid + H+ + Glycerophosphoethanolamine | cytosol | 3.1.1.5 | UBS41738.1 or UBS43261.1 | -
rxn08844_c0: Lysophospholipase L2 (2-acylglycerophosphoethanolamine, n-C18:1) | 2-Acyl-sn-glycero-3-phosphoethanolamine octadec-11-enoyl + H2O <-> H+ + Glycerophosphoethanolamine + octadecenoate | cytosol | 3.1.1.5 | UBS41738.1 or UBS43261.1 | -
rxn08843_c0: Lysophospholipase L2 (2-acylglycerophosphoethanolamine, n-C18:0) | 2-Acyl-sn-glycero-3-phosphoethanolamine (n-C18:0) + H2O <-> H+ + Glycerophosphoethanolamine + ocdca | cytosol | 3.1.1.5 | UBS41738.1 or UBS43261.1 | -
rxn08804_c0: Lysophospholipase L1 (2-acylglycerophosphoethanolamine, n-C14:0) (periplasm) | 1-Acyl-sn-glycero-3-phosphoethanolamine tetradecanoyl + H2O <-> H+ + Glycerophosphoethanolamine + Myristic acid | cytosol | 3.1.1.5 | UBS41738.1 or UBS43261.1 | -
rxn08803_c0: Lysophospholipase L1 (2-acylglycerophosphoethanolamine, n-C12:0) (periplasm) | 1-Acyl-sn-glycero-3-phosphoethanolamine dodecanoyl + H2O <-> H+ + Glycerophosphoethanolamine + ddca | cytosol | 3.1.1.5 | UBS41738.1 or UBS43261.1 | -
rxn08806_c0: Lysophospholipase L1 (2-acylglycerophosphoethanolamine, n-C16:0) (periplasm) | 1-Acyl-sn-glycero-3-phosphoethanolamine hexadecanoyl + H2O <-> H+ + Palmitate + Glycerophosphoethanolamine | cytosol | 3.1.1.5 | UBS41738.1 or UBS43261.1 | -
rxn08813_c0: Lysophospholipase L1 (2-acylglycerophosphoglycerol, n-C16:0) (periplasm) | 1-Acyl-sn-glycero-3-phosphoglycerol hexadecanoyl + H2O <-> H+ + Palmitate + Glycerophosphoglycerol | cytosol | 3.1.1.5 | UBS41738.1 or UBS43261.1 | -
rxn08848_c0: Lysophospholipase L2 (2-acylglycerophosphoglycerol, n-C16:0) | 2-Acyl-sn-glycero-3-phosphoglycerol hexadecanoyl + H2O <-> H+ + Palmitate + Glycerophosphoglycerol | cytosol | 3.1.1.5 | UBS41738.1 or UBS43261.1 | -
rxn08669_c0: Glycerophosphodiester phosphodiesterase (Glycerophosphoglycerol) | Glycerophosphoglycerol + H2O -> Glycerol + H+ + Glycerol-3-phosphate | cytosol | 3.1.4.46 | UBS41267.1 or UBS43341.1 | -
rxn08814_c0: Lysophospholipase L1 (2-acylglycerophosphoglycerol, n-C16:1) (periplasm) | 1-Acyl-sn-glycero-3-phosphoglycerol hexadec-9-enoyl + H2O <-> H+ + Glycerophosphoglycerol + hexadecenoate | cytosol | 3.1.1.5 | UBS41738.1 or UBS43261.1 | -
rxn08845_c0: Lysophospholipase L2 (2-acylglycerophosphoglycerol, n-C12:0) | 2-Acyl-sn-glycero-3-phosphoglycerol dodecanoyl + H2O <-> H+ + ddca + Glycerophosphoglycerol | cytosol | 3.1.1.5 | UBS41738.1 or UBS43261.1 | -
rxn08810_c0: Lysophospholipase L1 (2-acylglycerophosphoglycerol, n-C12:0) (periplasm) | 1-Acyl-sn-glycero-3-phosphoglycerol dodecanoyl + H2O <-> H+ + ddca + Glycerophosphoglycerol | cytosol | 3.1.1.5 | UBS41738.1 or UBS43261.1 | -
rxn08815_c0: Lysophospholipase L1 (2-acylglycerophosphoglycerol, n-C18:0) (periplasm) | 1-Acyl-sn-glycero-3-phosphoglycerol octadecanoyl + H2O <-> H+ + ocdca + Glycerophosphoglycerol | cytosol | 3.1.1.5 | UBS41738.1 or UBS43261.1 | -
rxn08850_c0: Lysophospholipase L2 (2-acylglycerophosphoglycerol, n-C18:0) | 2-Acyl-sn-glycero-3-phosphoglycerol octadecanoyl + H2O <-> H+ + ocdca + Glycerophosphoglycerol | cytosol | 3.1.1.5 | UBS41738.1 or UBS43261.1 | -
rxn08812_c0: Lysophospholipase L1 (2-acylglycerophosphoglycerol, n-C14:1) (periplasm) | 1-Acyl-sn-glycero-3-phosphoglycerol tetradec-7-enoyl + H2O <-> H+ + Glycerophosphoglycerol + tetradecenoate | cytosol | 3.1.1.5 | UBS41738.1 or UBS43261.1 | -
rxn08846_c0: Lysophospholipase L2 (2-acylglycerophosphoglycerol, n-C14:0) | 2-Acyl-sn-glycero-3-phosphoglycerol tetradecanoyl + H2O <-> H+ + Glycerophosphoglycerol + Myristic acid | cytosol | 3.1.1.5 | UBS41738.1 or UBS43261.1 | -
rxn08851_c0: Lysophospholipase L2 (2-acylglycerophosphoglycerol, n-C18:1) | 2-Acyl-sn-glycero-3-phosphoglycerol octadec-11-enoyl + H2O <-> H+ + Glycerophosphoglycerol + octadecenoate | cytosol | 3.1.1.5 | UBS41738.1 or UBS43261.1 | -
rxn08811_c0: Lysophospholipase L1 (2-acylglycerophosphoglycerol, n-C14:0) (periplasm) | 1-Acyl-sn-glycero-3-phosphoglycerol tetradecanoyl + H2O <-> H+ + Glycerophosphoglycerol + Myristic acid | cytosol | 3.1.1.5 | UBS41738.1 or UBS43261.1 | -
rxn08816_c0: Lysophospholipase L1 (2-acylglycerophosphoglycerol, n-C18:1) (periplasm) | 1-Acyl-sn-glycero-3-phosphoglycerol octadec-11-enoyl + H2O <-> H+ + Glycerophosphoglycerol + octadecenoate | cytosol | 3.1.1.5 | UBS41738.1 or UBS43261.1 | -
rxn08849_c0: Lysophospholipase L2 (2-acylglycerophosphoglycerol, n-C16:1) | 2-Acyl-sn-glycero-3-phosphoglycerol hexadec-9-enoyl + H2O <-> H+ + Glycerophosphoglycerol + hexadecenoate | cytosol | 3.1.1.5 | UBS41738.1 or UBS43261.1 | -
rxn08842_c0: Lysophospholipase L2 (2-acylglycerophosphoethanolamine, n-C16:1) | 2-Acyl-sn-glycero-3-phosphoethanolamine hexadec-9-enoyl + H2O <-> H+ + Glycerophosphoethanolamine + hexadecenoate | cytosol | 3.1.1.5 | UBS41738.1 or UBS43261.1 | -
rxn08805_c0: Lysophospholipase L1 (2-acylglycerophosphoethanolamine, n-C14:1) (periplasm) | 1-Acyl-sn-glycero-3-phosphoethanolamine tetradec-7-enoyl + H2O <-> H+ + Glycerophosphoethanolamine + tetradecenoate | cytosol | 3.1.1.5 | UBS41738.1 or UBS43261.1 | -